One subsystem of Nostoc-punctiforme (paromita98/RECONSTRUCTION-OF-GENOME-SCALE-METABOLIC-MODEL), a genome-scale metabolic model of Nostoc punctiforme: 4 reactions and 14 genes.

- 4 H+ + O2 + 4 Cytochrome c2+ => 2 H2O + 4 Cytochrome c3+ in the cytosol. Ferrocytochrome-c:oxygen oxidoreductase (EC 1.9.3.1), encoded by (NC_010628_1_2200826_2199153 or NC_010628_1_423077_424759 or NC_010628_1_4443462_4441804 or NC_010628_1_6835194_6836933) and (NC_010628_1_421932_422918 or NC_010628_1_6834041_6835123) and (NC_010628_1_4441576_4440992 or NC_010628_1_6837212_6837706).
- H+ + NADH + Menaquinone 7 => NAD + mql7 in the cytosol. quinone reductase (EC 1.6.5.2), no gene assigned.
- H+ + NADH + Q => NAD + QH2 in the cytosol. NADH:ubiquinone oxidoreductase (EC 1.6.5.9), encoded by (NC_010628_1_1128334_1126964 or NC_010628_1_4643707_4644846 or NC_010628_1_5376221_5375019 or NC_010628_1_629918_628677 or NC_010628_1_7651240_7649744) and NC_010628_1_6940898_6939987.
- H+ + NADH + 2-Demethylmenaquinone 8 => NAD + 2-Demethylmenaquinol 8 in the cytosol. quinone reductase (EC 1.6.5.2), no gene assigned.

Genes: NC_010628_1_2200826_2199153, NC_010628_1_423077_424759, NC_010628_1_4443462_4441804, NC_010628_1_6835194_6836933, NC_010628_1_421932_422918, NC_010628_1_6834041_6835123, NC_010628_1_4441576_4440992, NC_010628_1_6837212_6837706, NC_010628_1_1128334_1126964, NC_010628_1_4643707_4644846, NC_010628_1_5376221_5375019, NC_010628_1_629918_628677, NC_010628_1_7651240_7649744, NC_010628_1_6940898_6939987

Subsystem: Fe(II) oxidation